One subsystem of AGORA2 Escherichia coli EPECa14, a genome-scale metabolic model of Escherichia coli EPECa14, version 2.01: 19 reactions and 34 genes.

1. 3, 4-Dihydroxyphenylethyleneglycol:NAD+ Oxidoreductase, EC 1.1.1.1
   3,4-Dihydroxymandelaldehyde + proton + Nicotinamide adenine dinucleotide - reduced ⇌ 3,4-Dihydroxyphenylethyleneglycol + Nicotinamide adenine dinucleotide  (cytosol)
   Genes: WP_000737339.1 or ECEPECA14_RS24940 or ECEPECA14_RS22010 or ECEPECA14_RS14010 or WP_001345756.1 or ECEPECA14_RS22560 or ECEPECA14_RS04740
   Rhea 31150; KEGG R04880; MetaNetX MNXR94833

2. 3-Hydroxyphenylacetate,NADH:oxygen oxidoreductase (3-hydroxylating), EC 1.14.13.3
   3-Hydroxyphenylacetate + proton + Nicotinamide adenine dinucleotide - reduced + O2 → (3,4-dihydroxyphenyl)acetate + Water + Nicotinamide adenine dinucleotide  (cytosol)
   Genes: ECEPECA14_RS22955
   MetaNetX MNXR15304

3. 3,4-dihydroxyphenylacetate 2,3-dioxygenase, EC 1.13.11.15
   (3,4-dihydroxyphenyl)acetate + O2 → 5-Carboxymethyl-2-hydroxymuconate semialdehyde + proton  (cytosol)
   Genes: (WP_000516990.1 or ECEPECA14_RS22985) or (WP_000516990.1 or ECEPECA14_RS22985)
   MetaNetX MNXR56777

4. 4 carboxy 2 hydroxymuconate 6 semialdehyde dehydrogenase, EC 1.1.1.312
   5-Carboxymethyl-2-hydroxymuconate semialdehyde + Water + Nicotinamide adenine dinucleotide → 5-Carboxymethyl-2-hydroxymuconate + 2 proton + Nicotinamide adenine dinucleotide - reduced  (cytosol)
   Genes: ECEPECA14_RS22990 or WP_000757512.1
   MetaNetX MNXR56603

5. 5 carboxymethyl 2 hydroxymuconate delta isomerase, EC 5.3.3.10
   5-Carboxymethyl-2-hydroxymuconate ⇌ 5-Carboxy-2-oxohept-3-enedioate  (cytosol)
   Genes: ECEPECA14_RS22980
   MetaNetX MNXR81415

6. 5 carboxy 2 oxohept 3 enedioate decarboxylation, EC 4.1.1.68
   5-Carboxy-2-oxohept-3-enedioate + proton → 2-Hydroxyhepta-2-4-dienedioate + Carbon dioxide  (cytosol)
   Genes: ECEPECA14_RS22995
   MetaNetX MNXR85217

7. 2-hydroxyhepta-2,4-diene-1,7-dioate isomerase, EC 4.1.1.68
   2-Hydroxyhepta-2-4-dienedioate ⇌ 2-Oxohept-3-ene-1,7-dioate  (cytosol)
   Genes: WP_000679090.1 or ECEPECA14_RS22995
   MetaNetX MNXR85184

8. 2-oxo-hept-3-ene-1,7-dioate hydratase, EC 4.2.1.-
   2-Oxohept-3-ene-1,7-dioate + Water → 2,4-Dihydroxyhept-2-enedioate  (cytosol)
   Genes: WP_000459750.1 or ECEPECA14_RS22975
   MetaNetX MNXR83522

9. 2,4-dihydroxyhept-2-ene-1,7-dioic acid aldolase, EC 4.1.2.52
   2,4-Dihydroxyhept-2-enedioate → Pyruvate + Succinic semialdehyde  (cytosol)
   Genes: WP_000431702.1 or ECEPECA14_RS22970
   MetaNetX MNXR59271

10. Arogenate dehydrogenase (NAD+), EC 1.3.1.43
   L-Arogenate + Nicotinamide adenine dinucleotide ⇌ Carbon dioxide + Nicotinamide adenine dinucleotide - reduced + L-tyrosine  (cytosol)
   Genes: 670893.4.1951_10_23.peg
   MetaNetX MNXR7251

11. 2-iminoacetate synthase
   S-Adenosyl-L-methionine + Nicotinamide adenine dinucleotide phosphate - reduced + L-tyrosine ⇌ 5-Deoxyadenosine + proton + Iminoglycine + L-methionine + Nicotinamide adenine dinucleotide phosphate + p-Cresol  (cytosol)
   Genes: 670893.4.2479.peg

12. Tyrosine Transaminase, EC 2.6.1.1, 2.6.1.5, 2.6.1.57, 2.6.1.9
   2-Oxoglutarate + L-tyrosine ⇌ 3-(4-hydroxyphenyl)pyruvate + L-glutamate  (cytosol)
   Genes: 670893.4.2394_16.peg or 670893.4.452_21.peg or 670893.4.5414_20.peg or 670893.4.723_21.peg or 670893.4.724_21.peg or 670893.4.923_16_21.peg or 670893.4.923_16_21.peg
   KEGG R00734; MetaNetX MNXR105000

13. 4-Hydroxyphenylpyruvate:oxygen oxidoreductase (decarboxylating)
   2 3-(4-hydroxyphenyl)pyruvate + O2 → 2 4-hydroxyphenylacetate + 2 Carbon dioxide  (cytosol)
   Genes: WP_000815362.1

14. 4-hydroxyphenylacetate,nadh[c]:oxygen oxidoreductase (3-hydroxylating), EC 1.14.13.3
   4-hydroxyphenylacetate + proton + Nicotinamide adenine dinucleotide - reduced + O2 → (3,4-dihydroxyphenyl)acetate + Water + Nicotinamide adenine dinucleotide  (cytosol)
   Genes: ECEPECA14_RS22955
   MetaNetX MNXR72011

15. 3-Maleylpyruvate cis-trans-isomerase
   Maleylpyruvate ⇌ 3-Fumarylpyruvate  (cytosol)
   Genes: WP_000861334.1 or WP_000969393.1

16. prephenate dehydrogenase, EC 1.3.1.12
   Nicotinamide adenine dinucleotide + Prephenate → 3-(4-hydroxyphenyl)pyruvate + Carbon dioxide + Nicotinamide adenine dinucleotide - reduced  (cytosol)
   Genes: 670893.4.1951_10_23.peg
   MetaNetX MNXR4402

17. PrephenateNADP+ oxidoreductase(decarboxylating), EC 1.3.1.13
   Nicotinamide adenine dinucleotide phosphate + Prephenate → 3-(4-hydroxyphenyl)pyruvate + Carbon dioxide + Nicotinamide adenine dinucleotide phosphate - reduced  (cytosol)
   Genes: ECEPECA14_RS16595
   MetaNetX MNXR4403

18. ATP:[protein]-L-tyrosine O-phosphotransferase (receptor-type)
   ATP + proton + Protein tyrosine ⇌ Protein Tyrosine Phosphate + ADP  (cytosol)
   Genes: WP_001348329.1 or WP_032319307.1

19. Tyramine:Oxygen Oxidoreductase (Deaminating) (Flavin-Containing) (Cytosol), EC 1.4.3.21, 1.4.3.4, 1.4.9.2, 1.4.99.4
   Water + O2 + Tyramine → (4-hydroxyphenyl)acetaldehyde + Hydrogen peroxide + Ammonium  (cytosol)
   Genes: ECEPECA14_RS21595
   KEGG R02382; MetaNetX MNXR104996

Subsystem: Tyrosine metabolism